One subsystem of The Consensus Genome-Scale Metabolic Model of Yeast (SchubertP/DeleteriousGenes), a genome-scale metabolic model of Saccharomyces cerevisiae S288C: 16 reactions and 21 genes.

1. D-Gluconate:NADP+ 5-oxidoreductase, EC 1.1.1.-, 1.1.1.69
   H+ + NADPH + 5-dehydro-D-gluconate → NADP(+) + D-gluconate  (cytoplasm)

2. ATP:D-Gluconate 6-phosphotransferase, EC 2.7.1.12
   ATP + D-gluconate ⇌ 6-phospho-D-gluconate + ADP + H+  (cytoplasm)
   Genes: YDR248C

3. phosphogluconate dehydrogenase, EC 1.1.1.44
   6-phospho-D-gluconate + NADP(+) → carbon dioxide + D-ribulose 5-phosphate + NADPH  (cytoplasm)
   Genes: GND2 [YGR256W] or GND1 [YHR183W]
   Evidence: PMID 24626

4. ribulose 5-phosphate 3-epimerase, EC 5.1.3.1
   D-ribulose 5-phosphate ⇌ D-xylulose 5-phosphate  (cytoplasm)
   Genes: RPE1 [YJL121C]
   Evidence: PMID 9032985

5. transketolase 1, EC 2.2.1.1
   D-xylulose 5-phosphate + ribose-5-phosphate ⇌ glyceraldehyde 3-phosphate + sedoheptulose 7-phosphate  (cytoplasm)
   Genes: TKL2 [YBR117C] or TKL1 [YPR074C]
   Evidence: PMID 8268320

6. transaldolase, EC 2.2.1.2
   glyceraldehyde 3-phosphate + sedoheptulose 7-phosphate ⇌ D-erythrose 4-phosphate + D-fructose 6-phosphate  (cytoplasm)
   Genes: NQM1 [YGR043C] or TAL1 [YLR354C]
   Evidence: PMID 8300619

7. transketolase 2, EC 2.2.1.1
   D-erythrose 4-phosphate + D-xylulose 5-phosphate ⇌ D-fructose 6-phosphate + glyceraldehyde 3-phosphate  (cytoplasm)
   Genes: TKL2 [YBR117C] or TKL1 [YPR074C]

8. ribose-5-phosphate isomerase, EC 5.3.1.6
   D-ribulose 5-phosphate ⇌ ribose-5-phosphate  (cytoplasm)
   Genes: RKI1 [YOR095C]
   Evidence: PMID 9763699

9. phosphopentomutase, EC 5.4.2.2, 5.4.2.7
   alpha-D-ribose 1-phosphate(2-) ⇌ ribose-5-phosphate  (cytoplasm)
   Genes: PGM1 [YKL127W] or PGM2 [YMR105C] or PRM15 [YMR278W]

10. phosphoribosylpyrophosphate synthetase, EC 2.7.6.1
   ATP + ribose-5-phosphate → AMP + H+ + PRPP  (cytoplasm)
   Genes: (PRS4 [YBL068W] and PRS1 [YKL181W]) or (PRS4 [YBL068W] and PRS5 [YOL061W]) or (PRS2 [YER099C] and PRS1 [YKL181W]) or (PRS2 [YER099C] and PRS5 [YOL061W]) or (PRS3 [YHL011C] and PRS1 [YKL181W])
   Evidence: PMID 10212224

11. 6-phosphogluconate phosphatase, EC 3.1.3.-, 3.1.3.2, 3.1.3.29
   6-phospho-D-gluconate + H2O → phosphate + D-gluconate  (cytoplasm)

12. glucose 6-phosphate dehydrogenase, EC 1.1.1.49
   D-glucose 6-phosphate + NADP(+) → 6-O-phosphono-D-glucono-1,5-lactone + H+ + NADPH  (cytoplasm)
   Genes: ZWF1 [YNL241C]
   Evidence: PMID 2269430

13. 6-phosphogluconolactonase, EC 3.1.1.31
   6-O-phosphono-D-glucono-1,5-lactone + H2O → 6-phospho-D-gluconate + H+  (cytoplasm)
   Genes: SOL4 [YGR248W] or SOL3 [YHR163W]
   Evidence: PMID 14454532

14. deoxyribokinase, EC 2.7.1.15
   2-deoxy-D-ribose + ATP → 2-deoxy-D-ribose 5-phosphate + ADP + H+  (cytoplasm)
   Genes: RBK1 [YCR036W]

15. phosphoglucomutase, EC 5.4.2.2
   D-glucose 6-phosphate ⇌ D-glucose 1-phosphate  (cytoplasm)
   Genes: PGM1 [YKL127W] or PGM2 [YMR105C]
   Evidence: PMID 18042468, 8119301

16. ribokinase, EC 2.7.1.15
   ATP + D-ribose → ADP + H+ + ribose-5-phosphate  (cytoplasm)
   Genes: RBK1 [YCR036W]
   Evidence: PMID 1964349

Genes: RBK1, ZWF1, GND2, GND1, YDR248C, SOL4, SOL3, PGM1, PGM2, PRM15, PRS4, PRS1, PRS5, PRS2, PRS3, RPE1, RKI1, NQM1, TAL1, TKL2, TKL1

Subsystem: Pentose phosphate pathway